# Nitrogen cycle - Acinetobacter baumannii TYTH-1
KEGG pathway abh01310
Organism: Acinetobacter baumannii TYTH-1 (Prokaryotes > Bacteria > other Gammaproteobacteria > Acinetobacter)
Genes are placed on KEGG's reference pathway by orthology. The organism may not use every step.
Class: Pathway map

Assimilatory nitrate reduction, nitrate => ammonia (module M00531, partly present)
1. Nitrate => Nitrite. Nitrite + Acceptor + H2O <=> Nitrate + Reduced acceptor (R00798, EC 1.7.99.-). Catalysed by assimilatory nitrate reductase catalytic subunit: M3Q_2473.
2. Nitrite => Ammonia. Ammonia + 3 NAD+ + 2 H2O <=> Nitrite + 3 NADH + 3 H+ (R00787, EC 1.7.1.15, 1.7.1.4). Catalysed by nitrite reductase (NADH) large subunit: M3Q_2476; nitrite reductase [NAD(P)H] large subunit: M3Q_2474. Alternatively: Ammonia + 3 NADP+ + 2 H2O <=> Nitrite + 3 NADPH + 3 H+ (R00789, EC 1.7.1.4). Catalysed by nitrite reductase [NAD(P)H] large subunit: M3Q_2474.
